A KEGG organism pathway
Organism: Bibersteinia trehalosi USDA-ARS-USMARC-190 (Prokaryotes > Bacteria > other Gammaproteobacteria > Bibersteinia) (part 1 of 6)
Derived from the reference map by orthology, which does not show that the pathway is active here.

[Reaction sequence 1]
Step 1: Acetyl-[acyl-carrier protein] + Malonyl-[acyl-carrier protein] <=> Acetoacetyl-[acp]. Acetyl-[acyl-carrier protein] + Malonyl-[acyl-carrier protein] <=> Acetoacetyl-[acp] + CO2 + Acyl-carrier protein (R04355, EC 2.3.1.179, 2.3.1.41). Catalysed by 3-oxoacyl-[acyl-carrier-protein] synthase I: F544_19020, F544_22530; 3-oxoacyl-[acyl-carrier-protein] synthase II: F544_22490.
Step 2: Acetoacetyl-[acp] <=> (3R)-3-Hydroxybutanoyl-[acyl-carrier protein]. (3R)-3-Hydroxybutanoyl-[acyl-carrier protein] + NADP+ <=> Acetoacetyl-[acp] + NADPH + H+ (R04533, EC 1.1.1.100). Catalysed by 3-oxoacyl-[acyl-carrier protein] reductase: F544_22500, F544_4300.
Step 3: (3R)-3-Hydroxybutanoyl-[acyl-carrier protein] <=> But-2-enoyl-[acyl-carrier protein]. (3R)-3-Hydroxybutanoyl-[acyl-carrier protein] <=> But-2-enoyl-[acyl-carrier protein] + H2O (R04428, EC 4.2.1.59). Catalysed by 3-hydroxyacyl-[acyl-carrier protein] dehydratase / trans-2-decenoyl-[acyl-carrier protein] isomerase: F544_1820; 3-hydroxyacyl-[acyl-carrier-protein] dehydratase: F544_14890.
Step 4: But-2-enoyl-[acyl-carrier protein] <=> Butyryl-[acp]. Butyryl-[acp] + NAD+ <=> But-2-enoyl-[acyl-carrier protein] + NADH + H+ (R04429, EC 1.3.1.9). Catalysed by enoyl-[acyl-carrier protein] reductase I: F544_11270; enoyl-[acyl-carrier protein] reductase II: F544_460. Alternatively: Butyryl-[acp] + NADP+ <=> But-2-enoyl-[acyl-carrier protein] + NADPH + H+ (R04430, EC 1.3.1.10). Catalysed by enoyl-[acyl-carrier protein] reductase I: F544_11270.
Step 5: Butyryl-[acp] + Malonyl-[acyl-carrier protein] <=> 3-Oxohexanoyl-[acp]. Butyryl-[acp] + Malonyl-[acyl-carrier protein] <=> 3-Oxohexanoyl-[acp] + CO2 + Acyl-carrier protein (R04952, EC 2.3.1.179, 2.3.1.41). Catalysed by 3-oxoacyl-[acyl-carrier-protein] synthase I: F544_19020, F544_22530; 3-oxoacyl-[acyl-carrier-protein] synthase II: F544_22490.
Step 6: 3-Oxohexanoyl-[acp] <=> (3R)-3-Hydroxyhexanoyl-[acyl-carrier protein]. (3R)-3-Hydroxyhexanoyl-[acyl-carrier protein] + NADP+ <=> 3-Oxohexanoyl-[acp] + NADPH + H+ (R04953, EC 1.1.1.100). Catalysed by 3-oxoacyl-[acyl-carrier protein] reductase: F544_22500, F544_4300.
Step 7: (3R)-3-Hydroxyhexanoyl-[acyl-carrier protein] <=> trans-Hex-2-enoyl-[acp]. (3R)-3-Hydroxyhexanoyl-[acyl-carrier protein] <=> trans-Hex-2-enoyl-[acp] + H2O (R04954, EC 4.2.1.59). Catalysed by 3-hydroxyacyl-[acyl-carrier protein] dehydratase / trans-2-decenoyl-[acyl-carrier protein] isomerase: F544_1820; 3-hydroxyacyl-[acyl-carrier-protein] dehydratase: F544_14890.
Step 8: trans-Hex-2-enoyl-[acp] <=> Hexanoyl-[acp]. Hexanoyl-[acp] + NAD+ <=> trans-Hex-2-enoyl-[acp] + NADH + H+ (R04955, EC 1.3.1.9). Catalysed by enoyl-[acyl-carrier protein] reductase I: F544_11270; enoyl-[acyl-carrier protein] reductase II: F544_460. Alternatively: Hexanoyl-[acp] + NADP+ <=> trans-Hex-2-enoyl-[acp] + NADPH + H+ (R04956, EC 1.3.1.10). Catalysed by enoyl-[acyl-carrier protein] reductase I: F544_11270.
Step 9: Hexanoyl-[acp] + Malonyl-[acyl-carrier protein] <=> 3-Oxooctanoyl-[acp]. Hexanoyl-[acp] + Malonyl-[acyl-carrier protein] <=> 3-Oxooctanoyl-[acp] + CO2 + Acyl-carrier protein (R04957, EC 2.3.1.179, 2.3.1.41). Catalysed by 3-oxoacyl-[acyl-carrier-protein] synthase I: F544_19020, F544_22530; 3-oxoacyl-[acyl-carrier-protein] synthase II: F544_22490.
Step 10: 3-Oxooctanoyl-[acp] <=> (3R)-3-Hydroxyoctanoyl-[acyl-carrier protein]. (3R)-3-Hydroxyoctanoyl-[acyl-carrier protein] + NADP+ <=> 3-Oxooctanoyl-[acp] + NADPH + H+ (R04536, EC 1.1.1.100). Catalysed by 3-oxoacyl-[acyl-carrier protein] reductase: F544_22500, F544_4300.
Step 11: (3R)-3-Hydroxyoctanoyl-[acyl-carrier protein] <=> trans-Oct-2-enoyl-[acp]. (3R)-3-Hydroxyoctanoyl-[acyl-carrier protein] <=> trans-Oct-2-enoyl-[acp] + H2O (R04537, EC 4.2.1.59). Catalysed by 3-hydroxyacyl-[acyl-carrier protein] dehydratase / trans-2-decenoyl-[acyl-carrier protein] isomerase: F544_1820; 3-hydroxyacyl-[acyl-carrier-protein] dehydratase: F544_14890.
Step 12: trans-Oct-2-enoyl-[acp] <=> Octanoyl-[acp]. Octanoyl-[acp] + NAD+ <=> trans-Oct-2-enoyl-[acp] + NADH + H+ (R04958, EC 1.3.1.9). Catalysed by enoyl-[acyl-carrier protein] reductase I: F544_11270; enoyl-[acyl-carrier protein] reductase II: F544_460. Alternatively: Octanoyl-[acp] + NADP+ <=> trans-Oct-2-enoyl-[acp] + NADPH + H+ (R04959, EC 1.3.1.10). Catalysed by enoyl-[acyl-carrier protein] reductase I: F544_11270.
Step 13: Octanoyl-[acp] + Malonyl-[acyl-carrier protein] <=> 3-Oxodecanoyl-[acp]. Octanoyl-[acp] + Malonyl-[acyl-carrier protein] <=> 3-Oxodecanoyl-[acp] + CO2 + Acyl-carrier protein (R04960, EC 2.3.1.179, 2.3.1.41). Catalysed by 3-oxoacyl-[acyl-carrier-protein] synthase I: F544_19020, F544_22530; 3-oxoacyl-[acyl-carrier-protein] synthase II: F544_22490.
Step 14: 3-Oxodecanoyl-[acp] <=> (3R)-3-Hydroxydecanoyl-[acyl-carrier protein]. (3R)-3-Hydroxydecanoyl-[acyl-carrier protein] + NADP+ <=> 3-Oxodecanoyl-[acp] + NADPH (R04534, EC 1.1.1.100). Catalysed by 3-oxoacyl-[acyl-carrier protein] reductase: F544_22500, F544_4300.
Step 15: (3R)-3-Hydroxydecanoyl-[acyl-carrier protein] <=> trans-Dec-2-enoyl-[acp]. (3R)-3-Hydroxydecanoyl-[acyl-carrier protein] <=> trans-Dec-2-enoyl-[acp] + H2O (R04535, EC 4.2.1.59). Catalysed by 3-hydroxyacyl-[acyl-carrier protein] dehydratase / trans-2-decenoyl-[acyl-carrier protein] isomerase: F544_1820; 3-hydroxyacyl-[acyl-carrier-protein] dehydratase: F544_14890.
Step 16: trans-Dec-2-enoyl-[acp] <=> Decanoyl-[acp]. Decanoyl-[acp] + NAD+ <=> trans-Dec-2-enoyl-[acp] + NADH + H+ (R04961, EC 1.3.1.9). Catalysed by enoyl-[acyl-carrier protein] reductase I: F544_11270; enoyl-[acyl-carrier protein] reductase II: F544_460. Alternatively: Decanoyl-[acp] + NADP+ <=> trans-Dec-2-enoyl-[acp] + NADPH + H+ (R04962, EC 1.3.1.10). Catalysed by enoyl-[acyl-carrier protein] reductase I: F544_11270.
Step 17: Decanoyl-[acp] + Malonyl-[acyl-carrier protein] <=> 3-Oxododecanoyl-[acp]. Decanoyl-[acp] + Malonyl-[acyl-carrier protein] <=> 3-Oxododecanoyl-[acp] + CO2 + Acyl-carrier protein (R04963, EC 2.3.1.179, 2.3.1.41). Catalysed by 3-oxoacyl-[acyl-carrier-protein] synthase I: F544_19020, F544_22530; 3-oxoacyl-[acyl-carrier-protein] synthase II: F544_22490.
Step 18: 3-Oxododecanoyl-[acp] <=> (3R)-3-Hydroxydodecanoyl-[acyl-carrier protein]. (3R)-3-Hydroxydodecanoyl-[acyl-carrier protein] + NADP+ <=> 3-Oxododecanoyl-[acp] + NADPH + H+ (R04964, EC 1.1.1.100). Catalysed by 3-oxoacyl-[acyl-carrier protein] reductase: F544_22500, F544_4300.
Step 19: (3R)-3-Hydroxydodecanoyl-[acyl-carrier protein] <=> trans-Dodec-2-enoyl-[acp]. (3R)-3-Hydroxydodecanoyl-[acyl-carrier protein] <=> trans-Dodec-2-enoyl-[acp] + H2O (R04965, EC 4.2.1.59). Catalysed by 3-hydroxyacyl-[acyl-carrier protein] dehydratase / trans-2-decenoyl-[acyl-carrier protein] isomerase: F544_1820; 3-hydroxyacyl-[acyl-carrier-protein] dehydratase: F544_14890.
Step 20: trans-Dodec-2-enoyl-[acp] <=> Dodecanoyl-[acyl-carrier protein]. Dodecanoyl-[acyl-carrier protein] + NAD+ <=> trans-Dodec-2-enoyl-[acp] + NADH + H+ (R04724, EC 1.3.1.9). Catalysed by enoyl-[acyl-carrier protein] reductase I: F544_11270; enoyl-[acyl-carrier protein] reductase II: F544_460. Alternatively: Dodecanoyl-[acyl-carrier protein] + NADP+ <=> trans-Dodec-2-enoyl-[acp] + NADPH + H+ (R04725, EC 1.3.1.10). Catalysed by enoyl-[acyl-carrier protein] reductase I: F544_11270.
Step 21: Dodecanoyl-[acyl-carrier protein] + Malonyl-[acyl-carrier protein] <=> 3-Oxotetradecanoyl-[acp]. Dodecanoyl-[acyl-carrier protein] + Malonyl-[acyl-carrier protein] <=> 3-Oxotetradecanoyl-[acp] + CO2 + Acyl-carrier protein (R04726, EC 2.3.1.179, 2.3.1.41). Catalysed by 3-oxoacyl-[acyl-carrier-protein] synthase I: F544_19020, F544_22530; 3-oxoacyl-[acyl-carrier-protein] synthase II: F544_22490.
Step 22: 3-Oxotetradecanoyl-[acp] <=> (3R)-3-Hydroxytetradecanoyl-[acyl-carrier protein]. (3R)-3-Hydroxytetradecanoyl-[acyl-carrier protein] + NADP+ <=> 3-Oxotetradecanoyl-[acp] + NADPH + H+ (R04566, EC 1.1.1.100). Catalysed by 3-oxoacyl-[acyl-carrier protein] reductase: F544_22500, F544_4300.
Step 23: (3R)-3-Hydroxytetradecanoyl-[acyl-carrier protein] <=> trans-Tetradec-2-enoyl-[acp]. (3R)-3-Hydroxytetradecanoyl-[acyl-carrier protein] <=> trans-Tetradec-2-enoyl-[acp] + H2O (R04568, EC 4.2.1.59). Catalysed by 3-hydroxyacyl-[acyl-carrier protein] dehydratase / trans-2-decenoyl-[acyl-carrier protein] isomerase: F544_1820; 3-hydroxyacyl-[acyl-carrier-protein] dehydratase: F544_14890.
Step 24: trans-Tetradec-2-enoyl-[acp] <=> Tetradecanoyl-[acp]. Tetradecanoyl-[acp] + NAD+ <=> trans-Tetradec-2-enoyl-[acp] + NADH + H+ (R04966, EC 1.3.1.9). Catalysed by enoyl-[acyl-carrier protein] reductase I: F544_11270; enoyl-[acyl-carrier protein] reductase II: F544_460. Alternatively: Tetradecanoyl-[acp] + NADP+ <=> trans-Tetradec-2-enoyl-[acp] + NADPH + H+ (R04967, EC 1.3.1.10). Catalysed by enoyl-[acyl-carrier protein] reductase I: F544_11270.
Step 25: Tetradecanoyl-[acp] + Malonyl-[acyl-carrier protein] <=> 3-Oxohexadecanoyl-[acp]. Tetradecanoyl-[acp] + Malonyl-[acyl-carrier protein] <=> 3-Oxohexadecanoyl-[acp] + CO2 + Acyl-carrier protein (R04968, EC 2.3.1.179, 2.3.1.41). Catalysed by 3-oxoacyl-[acyl-carrier-protein] synthase I: F544_19020, F544_22530; 3-oxoacyl-[acyl-carrier-protein] synthase II: F544_22490.
Step 26: 3-Oxohexadecanoyl-[acp] <=> (3R)-3-Hydroxypalmitoyl-[acyl-carrier protein]. (3R)-3-Hydroxypalmitoyl-[acyl-carrier protein] + NADP+ <=> 3-Oxohexadecanoyl-[acp] + NADPH + H+ (R04543, EC 1.1.1.100). Catalysed by 3-oxoacyl-[acyl-carrier protein] reductase: F544_22500, F544_4300.
Step 27: (3R)-3-Hydroxypalmitoyl-[acyl-carrier protein] <=> trans-Hexadec-2-enoyl-[acp]. (3R)-3-Hydroxypalmitoyl-[acyl-carrier protein] <=> trans-Hexadec-2-enoyl-[acp] + H2O (R04544, EC 4.2.1.59). Catalysed by 3-hydroxyacyl-[acyl-carrier protein] dehydratase / trans-2-decenoyl-[acyl-carrier protein] isomerase: F544_1820; 3-hydroxyacyl-[acyl-carrier-protein] dehydratase: F544_14890.
Step 28: trans-Hexadec-2-enoyl-[acp] <=> Hexadecanoyl-[acp]. Hexadecanoyl-[acp] + NAD+ <=> trans-Hexadec-2-enoyl-[acp] + NADH + H+ (R04969, EC 1.3.1.9). Catalysed by enoyl-[acyl-carrier protein] reductase I: F544_11270; enoyl-[acyl-carrier protein] reductase II: F544_460. Alternatively: Hexadecanoyl-[acp] + NADP+ <=> trans-Hexadec-2-enoyl-[acp] + NADPH + H+ (R04970, EC 1.3.1.10). Catalysed by enoyl-[acyl-carrier protein] reductase I: F544_11270.

[Reaction sequence 2 (genes listed for only part of it)]
Step 1: GTP <=> Formamidopyrimidine nucleoside triphosphate. GTP + H2O <=> Formamidopyrimidine nucleoside triphosphate (R00428, EC 3.5.4.16). Catalysed by GTP cyclohydrolase IA: F544_14080.
Step 2: Formamidopyrimidine nucleoside triphosphate <=> 2,5-Diaminopyrimidine nucleoside triphosphate. Formamidopyrimidine nucleoside triphosphate + H2O <=> 2,5-Diaminopyrimidine nucleoside triphosphate + Formate (R05046, EC 3.5.4.16). Catalysed by GTP cyclohydrolase IA: F544_14080.
Step 3: 2,5-Diaminopyrimidine nucleoside triphosphate <=> 2,5-Diamino-6-(5'-triphosphoryl-3',4'-trihydroxy-2'-oxopentyl)-amino-4-oxopyrimidine (R05048, EC 3.5.4.16). Catalysed by GTP cyclohydrolase IA: F544_14080.
Step 4: 2,5-Diamino-6-(5'-triphosphoryl-3',4'-trihydroxy-2'-oxopentyl)-amino-4-oxopyrimidine <=> 7,8-Dihydroneopterin 3'-triphosphate. 7,8-Dihydroneopterin 3'-triphosphate + H2O <=> 2,5-Diamino-6-(5'-triphosphoryl-3',4'-trihydroxy-2'-oxopentyl)-amino-4-oxopyrimidine (R04639, EC 3.5.4.16). Catalysed by GTP cyclohydrolase IA: F544_14080.
Step 5: 7,8-Dihydroneopterin 3'-triphosphate <=> Dihydroneopterin phosphate. 7,8-Dihydroneopterin 3'-triphosphate + H2O <=> Dihydroneopterin phosphate + Diphosphate (R04638, EC 3.6.1.67). Catalysed by dihydroneopterin triphosphate diphosphatase: F544_14060.
Step 6: Dihydroneopterin phosphate <=> 7,8-Dihydroneopterin. Reaction R04621. No gene is listed for this step.
Step 7: 7,8-Dihydroneopterin <=> 6-(Hydroxymethyl)-7,8-dihydropterin. 7,8-Dihydroneopterin <=> Glycolaldehyde + 6-(Hydroxymethyl)-7,8-dihydropterin (R03504, EC 4.1.2.25). Catalysed by 7,8-dihydroneopterin aldolase/epimerase/oxygenase: F544_1560.
Step 8: 6-(Hydroxymethyl)-7,8-dihydropterin <=> 6-Hydroxymethyl-7,8-dihydropterin diphosphate. ATP + 6-(Hydroxymethyl)-7,8-dihydropterin <=> AMP + 6-Hydroxymethyl-7,8-dihydropterin diphosphate (R03503, EC 2.7.6.3). Catalysed by 2-amino-4-hydroxy-6-hydroxymethyldihydropteridine diphosphokinase: F544_15120.
Step 9: From the product of step 7: 6-(Hydroxymethyl)-7,8-dihydropterin <=> Dihydropteroate. 6-(Hydroxymethyl)-7,8-dihydropterin + 4-Aminobenzoate <=> Dihydropteroate + H2O (R03066, EC 2.5.1.15). Catalysed by dihydropteroate synthase: F544_20290; dihydropteroate synthase type 2: F544_3040, F544_3100; dihydropteroate synthase type 1: F544_3080.
Step 10: From the product of step 8: 6-Hydroxymethyl-7,8-dihydropterin diphosphate <=> Dihydropteroate. 6-Hydroxymethyl-7,8-dihydropterin diphosphate + 4-Aminobenzoate <=> Diphosphate + Dihydropteroate (R03067, EC 2.5.1.15). Catalysed by dihydropteroate synthase: F544_20290; dihydropteroate synthase type 2: F544_3040, F544_3100; dihydropteroate synthase type 1: F544_3080.
Step 11: Dihydropteroate <=> Dihydrofolate. ATP + Dihydropteroate + L-Glutamate <=> ADP + Orthophosphate + Dihydrofolate (R02237, EC 6.3.2.12, 6.3.2.17). Catalysed by dihydrofolate synthase / folylpolyglutamate synthase: F544_10400.
Step 12: Dihydrofolate <=> Tetrahydrofolate. Tetrahydrofolate + NAD+ <=> Dihydrofolate + NADH + H+ (R00936, EC 1.5.1.3). Catalysed by dihydrofolate reductase: F544_13390. Alternatively: Tetrahydrofolate + NADP+ <=> Dihydrofolate + NADPH + H+ (R00939, EC 1.5.1.3). Catalysed by dihydrofolate reductase: F544_13390.

[Reaction sequence 3]
Step 1: beta-D-Glucose 6-phosphate <=> D-Glucono-1,5-lactone 6-phosphate. beta-D-Glucose 6-phosphate + NADP+ <=> D-Glucono-1,5-lactone 6-phosphate + NADPH + H+ (R02736, EC 1.1.1.363, 1.1.1.49). Catalysed by glucose-6-phosphate 1-dehydrogenase: F544_6300. Alternatively: beta-D-Glucose 6-phosphate + NAD+ <=> D-Glucono-1,5-lactone 6-phosphate + NADH + H+ (R10907, EC 1.1.1.363). Catalysed by glucose-6-phosphate 1-dehydrogenase: F544_6300.
Step 2: D-Glucono-1,5-lactone 6-phosphate <=> 6-Phospho-D-gluconate. D-Glucono-1,5-lactone 6-phosphate + H2O <=> 6-Phospho-D-gluconate (R02035, EC 3.1.1.31). Catalysed by 6-phosphogluconolactonase: F544_6290.
Step 3: 6-Phospho-D-gluconate <=> D-Ribulose 5-phosphate. 6-Phospho-D-gluconate + NADP+ <=> D-Ribulose 5-phosphate + CO2 + NADPH + H+ (R01528, EC 1.1.1.44). Catalysed by 6-phosphogluconate dehydrogenase: F544_6270. Alternatively: 6-Phospho-D-gluconate + NAD+ <=> D-Ribulose 5-phosphate + CO2 + NADH + H+ (R10221, EC 1.1.1.343). Catalysed by 6-phosphogluconate dehydrogenase: F544_6270.
Step 4: D-Ribulose 5-phosphate <=> D-Xylulose 5-phosphate (R01529, EC 5.1.3.1). Catalysed by ribulose-phosphate 3-epimerase: F544_17370.
Step 5: From the product of step 3: D-Ribulose 5-phosphate <=> D-Ribose 5-phosphate. D-Ribose 5-phosphate <=> D-Ribulose 5-phosphate (R01056, EC 5.3.1.6). Catalysed by ribose 5-phosphate isomerase A: F544_4230.
Step 6: D-Ribose 5-phosphate + D-Xylulose 5-phosphate <=> Sedoheptulose 7-phosphate + D-Glyceraldehyde 3-phosphate. Sedoheptulose 7-phosphate + D-Glyceraldehyde 3-phosphate <=> D-Ribose 5-phosphate + D-Xylulose 5-phosphate (R01641, EC 2.2.1.1). Catalysed by transketolase: F544_15470.
Step 7: Sedoheptulose 7-phosphate + D-Glyceraldehyde 3-phosphate <=> D-Erythrose 4-phosphate + D-Fructose 6-phosphate (R08575, EC 2.2.1.2). Catalysed by transaldolase: F544_4160.
Step 8: D-Erythrose 4-phosphate + D-Xylulose 5-phosphate <=> D-Fructose 6-phosphate + D-Glyceraldehyde 3-phosphate. D-Fructose 6-phosphate + D-Glyceraldehyde 3-phosphate <=> D-Erythrose 4-phosphate + D-Xylulose 5-phosphate (R01067, EC 2.2.1.1). Catalysed by transketolase: F544_15470.
Step 9: D-Fructose 6-phosphate <=> alpha-D-Glucose 6-phosphate. alpha-D-Glucose 6-phosphate <=> D-Fructose 6-phosphate (R13199, EC 5.3.1.9). Catalysed by glucose-6-phosphate isomerase: F544_17720.
Step 10: alpha-D-Glucose 6-phosphate <=> beta-D-Glucose 6-phosphate (R02739, EC 5.1.3.15, 5.3.1.9). Catalysed by glucose-6-phosphate 1-epimerase: F544_16790; glucose-6-phosphate isomerase: F544_17720.

[Reaction sequence 4]
Step 1: Acetyl-CoA + Oxaloacetate <=> Citrate. Citrate + CoA <=> Acetyl-CoA + H2O + Oxaloacetate (R00351, EC 2.3.3.1). Catalysed by citrate synthase: F544_13170.
Step 2: Citrate <=> Isocitrate. Citrate <=> cis-Aconitate + H2O (R01325, EC 4.2.1.3). Catalysed by aconitate hydratase 2 / 2-methylisocitrate dehydratase: F544_13180. Then: Isocitrate <=> cis-Aconitate + H2O (R01900, EC 4.2.1.3). Catalysed by aconitate hydratase 2 / 2-methylisocitrate dehydratase: F544_13180. Alternatively: Citrate <=> Isocitrate (R01324, EC 4.2.1.3). Catalysed by aconitate hydratase 2 / 2-methylisocitrate dehydratase: F544_13180.
Step 3: Isocitrate <=> 2-Oxoglutarate. Isocitrate + NADP+ <=> Oxalosuccinate + NADPH + H+ (R01899, EC 1.1.1.42). Catalysed by isocitrate dehydrogenase: F544_13190. Then: Oxalosuccinate <=> 2-Oxoglutarate + CO2 (R00268, EC 1.1.1.42). Catalysed by isocitrate dehydrogenase: F544_13190. Alternatively: Isocitrate + NADP+ <=> 2-Oxoglutarate + CO2 + NADPH + H+ (R00267, EC 1.1.1.42). Catalysed by isocitrate dehydrogenase: F544_13190.
Step 4: 2-Oxoglutarate + Enzyme N6-(lipoyl)lysine => [Dihydrolipoyllysine-residue succinyltransferase] S-succinyldihydrolipoyllysine. 2-Oxoglutarate + Thiamin diphosphate <=> 3-Carboxy-1-hydroxypropyl-ThPP + CO2 (R00621, EC 1.2.4.2). Catalysed by 2-oxoglutarate dehydrogenase E1 component: F544_13550. Then: 3-Carboxy-1-hydroxypropyl-ThPP + Enzyme N6-(lipoyl)lysine <=> [Dihydrolipoyllysine-residue succinyltransferase] S-succinyldihydrolipoyllysine + Thiamin diphosphate (R03316, EC 1.2.4.2). Catalysed by 2-oxoglutarate dehydrogenase E1 component: F544_13550. Alternatively: 2-Oxoglutarate + Enzyme N6-(lipoyl)lysine <=> [Dihydrolipoyllysine-residue succinyltransferase] S-succinyldihydrolipoyllysine + CO2 (R01700, EC 1.2.4.2). Catalysed by 2-oxoglutarate dehydrogenase E1 component: F544_13550.
Step 5: [Dihydrolipoyllysine-residue succinyltransferase] S-succinyldihydrolipoyllysine => Succinyl-CoA + Enzyme N6-(dihydrolipoyl)lysine. Succinyl-CoA + Enzyme N6-(dihydrolipoyl)lysine <=> CoA + [Dihydrolipoyllysine-residue succinyltransferase] S-succinyldihydrolipoyllysine (R02570, EC 2.3.1.61). Catalysed by 2-oxoglutarate dehydrogenase E2 component (dihydrolipoamide succinyltransferase): F544_13560.
Step 6: Enzyme N6-(dihydrolipoyl)lysine <=> Enzyme N6-(lipoyl)lysine. Enzyme N6-(dihydrolipoyl)lysine + NAD+ <=> Enzyme N6-(lipoyl)lysine + NADH + H+ (R07618, EC 1.8.1.4). Catalysed by dihydrolipoyl dehydrogenase: F544_11730.
Step 7: Succinyl-CoA <=> Succinate. ATP + Succinate + CoA <=> ADP + Orthophosphate + Succinyl-CoA (R00405, EC 6.2.1.5). Catalysed by succinyl-CoA synthetase alpha subunit: F544_6410; succinyl-CoA synthetase beta subunit: F544_6400.
Step 8: Succinate <=> Fumarate. Quinone + Succinate <=> Hydroquinone + Fumarate (R02164, EC 1.3.5.1). Catalysed by succinate dehydrogenase flavoprotein subunit: F544_3860; succinate dehydrogenase iron-sulfur subunit: F544_3850; succinate dehydrogenase subunit C: F544_3840; succinate dehydrogenase subunit D: F544_3830.
Step 9: Fumarate <=> (S)-Malate. (S)-Malate <=> Fumarate + H2O (R01082, EC 4.2.1.2). Catalysed by fumarate hydratase, class II: F544_22160.
Step 10: (S)-Malate <=> Oxaloacetate. (S)-Malate + NAD+ <=> Oxaloacetate + NADH + H+ (R00342, EC 1.1.1.37). Catalysed by malate dehydrogenase: F544_7050.

[Reaction sequence 5]
Step 1: Pyruvate <=> (S)-2-Acetolactate. (S)-2-Acetolactate + CO2 <=> 2 Pyruvate (R00226, EC 2.2.1.6). Catalysed by acetolactate synthase I/II/III large subunit: F544_12410; acetolactate synthase I/III small subunit: F544_12420.
Step 2: (S)-2-Acetolactate <=> 3-Hydroxy-3-methyl-2-oxobutanoic acid (R05071, EC 1.1.1.86). Catalysed by ketol-acid reductoisomerase: F544_22220.
Step 3: 3-Hydroxy-3-methyl-2-oxobutanoic acid => (R)-2,3-Dihydroxy-3-methylbutanoate. (R)-2,3-Dihydroxy-3-methylbutanoate + NADP+ <=> 3-Hydroxy-3-methyl-2-oxobutanoic acid + NADPH + H+ (R04440, EC 1.1.1.86). Catalysed by ketol-acid reductoisomerase: F544_22220.
  Alternative to steps 2-3: (S)-2-Acetolactate => (R)-2,3-Dihydroxy-3-methylbutanoate. (R)-2,3-Dihydroxy-3-methylbutanoate + NADP+ <=> (S)-2-Acetolactate + NADPH + H+ (R04439, EC 1.1.1.86). Catalysed by ketol-acid reductoisomerase: F544_22220.
Step 4: (R)-2,3-Dihydroxy-3-methylbutanoate <=> 3-Methyl-2-oxobutanoic acid. (R)-2,3-Dihydroxy-3-methylbutanoate <=> 3-Methyl-2-oxobutanoic acid + H2O (R04441, EC 4.2.1.9). Catalysed by dihydroxy-acid dehydratase: F544_5660.
Step 5: 3-Methyl-2-oxobutanoic acid <=> L-Valine. L-Valine + 2-Oxoglutarate <=> 3-Methyl-2-oxobutanoic acid + L-Glutamate (R01214, EC 2.6.1.42). Catalysed by branched-chain amino acid aminotransferase: F544_15770.
Step 6: New starting compound: 2-Oxobutanoate <=> (S)-2-Aceto-2-hydroxybutanoate. Pyruvate + 2-Oxobutanoate <=> (S)-2-Aceto-2-hydroxybutanoate + CO2 (R08648, EC 2.2.1.6). Catalysed by acetolactate synthase I/II/III large subunit: F544_12410; acetolactate synthase I/III small subunit: F544_12420.
Step 7: (S)-2-Aceto-2-hydroxybutanoate <=> (R)-3-Hydroxy-3-methyl-2-oxopentanoate (R05069, EC 1.1.1.86). Catalysed by ketol-acid reductoisomerase: F544_22220.
Step 8: (R)-3-Hydroxy-3-methyl-2-oxopentanoate => (R)-2,3-Dihydroxy-3-methylpentanoate. (R)-2,3-Dihydroxy-3-methylpentanoate + NADP+ <=> (R)-3-Hydroxy-3-methyl-2-oxopentanoate + NADPH + H+ (R05068, EC 1.1.1.86). Catalysed by ketol-acid reductoisomerase: F544_22220.
Step 9: (R)-2,3-Dihydroxy-3-methylpentanoate <=> (S)-3-Methyl-2-oxopentanoic acid. (R)-2,3-Dihydroxy-3-methylpentanoate <=> (S)-3-Methyl-2-oxopentanoic acid + H2O (R05070, EC 4.2.1.9). Catalysed by dihydroxy-acid dehydratase: F544_5660.
Step 10: (S)-3-Methyl-2-oxopentanoic acid <=> L-Isoleucine. L-Isoleucine + 2-Oxoglutarate <=> (S)-3-Methyl-2-oxopentanoic acid + L-Glutamate (R02199, EC 2.6.1.42). Catalysed by branched-chain amino acid aminotransferase: F544_15770.

[Reaction sequence 6]
Step 1: 5-Phospho-alpha-D-ribose 1-diphosphate + L-Glutamine <=> 5-Phosphoribosylamine. 5-Phosphoribosylamine + Diphosphate + L-Glutamate <=> L-Glutamine + 5-Phospho-alpha-D-ribose 1-diphosphate + H2O (R01072, EC 2.4.2.14). Catalysed by amidophosphoribosyltransferase: F544_11500.
Step 2: 5-Phosphoribosylamine <=> 5'-Phosphoribosylglycinamide. ATP + 5-Phosphoribosylamine + Glycine <=> ADP + Orthophosphate + 5'-Phosphoribosylglycinamide (R04144, EC 6.3.4.13). Catalysed by phosphoribosylamine---glycine ligase: F544_11460.
Step 3: 5'-Phosphoribosylglycinamide <=> 5'-Phosphoribosyl-N-formylglycinamide. 10-Formyltetrahydrofolate + 5'-Phosphoribosylglycinamide <=> Tetrahydrofolate + 5'-Phosphoribosyl-N-formylglycinamide (R04325, EC 2.1.2.2). Catalysed by phosphoribosylglycinamide formyltransferase 1: F544_11480.
Step 4: 5'-Phosphoribosyl-N-formylglycinamide <=> 2-(Formamido)-N1-(5'-phosphoribosyl)acetamidine. ATP + 5'-Phosphoribosyl-N-formylglycinamide + L-Glutamine + H2O <=> ADP + Orthophosphate + 2-(Formamido)-N1-(5'-phosphoribosyl)acetamidine + L-Glutamate (R04463, EC 6.3.5.3). Catalysed by phosphoribosylformylglycinamidine synthase: F544_3550.
Step 5: 2-(Formamido)-N1-(5'-phosphoribosyl)acetamidine <=> Aminoimidazole ribotide. ATP + 2-(Formamido)-N1-(5'-phosphoribosyl)acetamidine <=> ADP + Orthophosphate + Aminoimidazole ribotide (R04208, EC 6.3.3.1). Catalysed by phosphoribosylformylglycinamidine cyclo-ligase: F544_11490.
Step 6: Aminoimidazole ribotide <=> 5-Carboxyamino-1-(5-phospho-D-ribosyl)imidazole. ATP + Aminoimidazole ribotide + HCO3- <=> ADP + Orthophosphate + 5-Carboxyamino-1-(5-phospho-D-ribosyl)imidazole (R07404, EC 6.3.4.18). Catalysed by 5-(carboxyamino)imidazole ribonucleotide synthase: F544_11430.
Step 7: 5-Carboxyamino-1-(5-phospho-D-ribosyl)imidazole <=> 1-(5-Phospho-D-ribosyl)-5-amino-4-imidazolecarboxylate (R07405, EC 5.4.99.18). Catalysed by 5-(carboxyamino)imidazole ribonucleotide mutase: F544_11440.
Step 8: 1-(5-Phospho-D-ribosyl)-5-amino-4-imidazolecarboxylate <=> 1-(5'-Phosphoribosyl)-5-amino-4-(N-succinocarboxamide)-imidazole. ATP + 1-(5-Phospho-D-ribosyl)-5-amino-4-imidazolecarboxylate + L-Aspartate <=> ADP + Orthophosphate + 1-(5'-Phosphoribosyl)-5-amino-4-(N-succinocarboxamide)-imidazole (R04591, EC 6.3.2.6). Catalysed by phosphoribosylaminoimidazole-succinocarboxamide synthase: F544_11510.
Step 9: 1-(5'-Phosphoribosyl)-5-amino-4-(N-succinocarboxamide)-imidazole <=> 1-(5'-Phosphoribosyl)-5-amino-4-imidazolecarboxamide. 1-(5'-Phosphoribosyl)-5-amino-4-(N-succinocarboxamide)-imidazole <=> Fumarate + 1-(5'-Phosphoribosyl)-5-amino-4-imidazolecarboxamide (R04559, EC 4.3.2.2). Catalysed by adenylosuccinate lyase: F544_12110.
Step 10: 1-(5'-Phosphoribosyl)-5-amino-4-imidazolecarboxamide <=> 1-(5'-Phosphoribosyl)-5-formamido-4-imidazolecarboxamide. 10-Formyltetrahydrofolate + 1-(5'-Phosphoribosyl)-5-amino-4-imidazolecarboxamide <=> Tetrahydrofolate + 1-(5'-Phosphoribosyl)-5-formamido-4-imidazolecarboxamide (R04560, EC 2.1.2.3). Catalysed by phosphoribosylaminoimidazolecarboxamide formyltransferase / IMP cyclohydrolase: F544_11470.
Step 11: 1-(5'-Phosphoribosyl)-5-formamido-4-imidazolecarboxamide <=> IMP. IMP + H2O <=> 1-(5'-Phosphoribosyl)-5-formamido-4-imidazolecarboxamide (R01127, EC 3.5.4.10). Catalysed by phosphoribosylaminoimidazolecarboxamide formyltransferase / IMP cyclohydrolase: F544_11470.

[Reaction sequence 7]
Step 1: 5-Phospho-alpha-D-ribose 1-diphosphate <=> 1-(5-Phospho-D-ribosyl)-ATP. 1-(5-Phospho-D-ribosyl)-ATP + Diphosphate <=> ATP + 5-Phospho-alpha-D-ribose 1-diphosphate (R01071, EC 2.4.2.17). Catalysed by ATP phosphoribosyltransferase: F544_5210.
Step 2: 1-(5-Phospho-D-ribosyl)-ATP <=> Phosphoribosyl-AMP. 1-(5-Phospho-D-ribosyl)-ATP + H2O <=> Phosphoribosyl-AMP + Diphosphate (R04035, EC 3.6.1.31). Catalysed by phosphoribosyl-AMP cyclohydrolase / phosphoribosyl-ATP pyrophosphohydrolase: F544_5350.
Step 3: Phosphoribosyl-AMP <=> 5-(5-Phospho-D-ribosylaminoformimino)-1-(5-phosphoribosyl)-imidazole-4-carboxamide. Phosphoribosyl-AMP + H2O <=> 5-(5-Phospho-D-ribosylaminoformimino)-1-(5-phosphoribosyl)-imidazole-4-carboxamide (R04037, EC 3.5.4.19). Catalysed by phosphoribosyl-AMP cyclohydrolase / phosphoribosyl-ATP pyrophosphohydrolase: F544_5350.
Step 4: 5-(5-Phospho-D-ribosylaminoformimino)-1-(5-phosphoribosyl)-imidazole-4-carboxamide <=> N-(5'-Phospho-D-1'-ribulosylformimino)-5-amino-1-(5''-phospho-D-ribosyl)-4-imidazolecarboxamide (R04640, EC 5.3.1.16). Catalysed by phosphoribosylformimino-5-aminoimidazole carboxamide ribotide isomerase: F544_5330.
Step 5: N-(5'-Phospho-D-1'-ribulosylformimino)-5-amino-1-(5''-phospho-D-ribosyl)-4-imidazolecarboxamide <=> D-erythro-1-(Imidazol-4-yl)glycerol 3-phosphate. N-(5'-Phospho-D-1'-ribulosylformimino)-5-amino-1-(5''-phospho-D-ribosyl)-4-imidazolecarboxamide + L-Glutamine <=> D-erythro-1-(Imidazol-4-yl)glycerol 3-phosphate + 1-(5'-Phosphoribosyl)-5-amino-4-imidazolecarboxamide + L-Glutamate (R04558, EC 4.3.2.10). Catalysed by imidazole glycerol-phosphate synthase subunit HisF: F544_5340; imidazole glycerol-phosphate synthase subunit HisH: F544_5300.
Step 6: D-erythro-1-(Imidazol-4-yl)glycerol 3-phosphate <=> 3-(Imidazol-4-yl)-2-oxopropyl phosphate. D-erythro-1-(Imidazol-4-yl)glycerol 3-phosphate <=> 3-(Imidazol-4-yl)-2-oxopropyl phosphate + H2O (R03457, EC 4.2.1.19). Catalysed by imidazoleglycerol-phosphate dehydratase / histidinol-phosphatase: F544_5280.
Step 7: 3-(Imidazol-4-yl)-2-oxopropyl phosphate <=> L-Histidinol phosphate. L-Histidinol phosphate + 2-Oxoglutarate <=> 3-(Imidazol-4-yl)-2-oxopropyl phosphate + L-Glutamate (R03243, EC 2.6.1.9). Catalysed by histidinol-phosphate aminotransferase: F544_11520, F544_5260.
Step 8: L-Histidinol phosphate <=> L-Histidinol. L-Histidinol phosphate + H2O <=> L-Histidinol + Orthophosphate (R03013, EC 3.1.3.15). Catalysed by imidazoleglycerol-phosphate dehydratase / histidinol-phosphatase: F544_5280.
Step 9: L-Histidinol <=> L-Histidinal. L-Histidinol + NAD+ <=> L-Histidinal + NADH + H+ (R03012, EC 1.1.1.23). Catalysed by histidinol dehydrogenase: F544_5220.
Step 10: L-Histidinal <=> L-Histidine. L-Histidinal + H2O + NAD+ <=> L-Histidine + NADH + H+ (R01163, EC 1.1.1.23). Catalysed by histidinol dehydrogenase: F544_5220.

[Reaction sequence 8]
Step 1: UDP-N-acetyl-alpha-D-glucosamine <=> UDP-3-O-(3-hydroxytetradecanoyl)-N-acetylglucosamine. (3R)-3-Hydroxytetradecanoyl-[acyl-carrier protein] + UDP-N-acetyl-alpha-D-glucosamine <=> Acyl-carrier protein + UDP-3-O-(3-hydroxytetradecanoyl)-N-acetylglucosamine (R04567, EC 2.3.1.129). Catalysed by UDP-N-acetylglucosamine acyltransferase: F544_14880.
Step 2: UDP-3-O-(3-hydroxytetradecanoyl)-N-acetylglucosamine <=> UDP-3-O-(3-hydroxytetradecanoyl)-D-glucosamine. UDP-3-O-(3-hydroxytetradecanoyl)-N-acetylglucosamine + H2O <=> UDP-3-O-(3-hydroxytetradecanoyl)-D-glucosamine + Acetate (R04587, EC 3.5.1.108). Catalysed by UDP-3-O-[3-hydroxymyristoyl] N-acetylglucosamine deacetylase: F544_5930.
Step 3: UDP-3-O-(3-hydroxytetradecanoyl)-D-glucosamine <=> UDP-2,3-bis(3-hydroxytetradecanoyl)glucosamine. UDP-3-O-(3-hydroxytetradecanoyl)-D-glucosamine + (3R)-3-Hydroxytetradecanoyl-[acyl-carrier protein] <=> UDP-2,3-bis(3-hydroxytetradecanoyl)glucosamine + Acyl-carrier protein (R04550, EC 2.3.1.191). Catalysed by UDP-3-O-[3-hydroxymyristoyl] glucosamine N-acyltransferase: F544_14900.
Step 4: UDP-2,3-bis(3-hydroxytetradecanoyl)glucosamine <=> Lipid X. UDP-2,3-bis(3-hydroxytetradecanoyl)glucosamine + H2O <=> UMP + Lipid X (R04549, EC 3.6.1.54). Catalysed by UDP-2,3-diacylglucosamine hydrolase: F544_1390.
Step 5: UDP-2,3-bis(3-hydroxytetradecanoyl)glucosamine + Lipid X <=> Lipid A disaccharide. UDP-2,3-bis(3-hydroxytetradecanoyl)glucosamine + Lipid X <=> UDP + Lipid A disaccharide (R04606, EC 2.4.1.182). Catalysed by lipid-A-disaccharide synthase: F544_19240.
Step 6: Lipid A disaccharide <=> 2,3,2'3'-Tetrakis(3-hydroxytetradecanoyl)-D-glucosaminyl-1,6-beta-D-glucosamine 1,4'-bisphosphate. ATP + Lipid A disaccharide <=> ADP + 2,3,2'3'-Tetrakis(3-hydroxytetradecanoyl)-D-glucosaminyl-1,6-beta-D-glucosamine 1,4'-bisphosphate (R04657, EC 2.7.1.130). Catalysed by tetraacyldisaccharide 4'-kinase: F544_18050.
Step 7: 2,3,2'3'-Tetrakis(3-hydroxytetradecanoyl)-D-glucosaminyl-1,6-beta-D-glucosamine 1,4'-bisphosphate <=> 3-Deoxy-D-manno-octulosonyl-lipid IV(A). 2,3,2'3'-Tetrakis(3-hydroxytetradecanoyl)-D-glucosaminyl-1,6-beta-D-glucosamine 1,4'-bisphosphate + CMP-3-deoxy-D-manno-octulosonate <=> 3-Deoxy-D-manno-octulosonyl-lipid IV(A) + CMP (R04658, EC 2.4.99.12). Catalysed by 3-deoxy-D-manno-octulosonic-acid transferase: F544_16380.
Step 8: 3-Deoxy-D-manno-octulosonyl-lipid IV(A) <=> KDO2-lipid IVA. 3-Deoxy-D-manno-octulosonyl-lipid IV(A) + CMP-3-deoxy-D-manno-octulosonate <=> KDO2-lipid IVA + CMP (R05074, EC 2.4.99.13). Catalysed by 3-deoxy-D-manno-octulosonic-acid transferase: F544_16380.
Step 9: KDO2-lipid IVA <=> Lauroyl-KDO2-lipid IV(A). Dodecanoyl-[acyl-carrier protein] + KDO2-lipid IVA <=> Lauroyl-KDO2-lipid IV(A) + Acyl-carrier protein (R05146, EC 2.3.1.241). Catalysed by Kdo2-lipid IVA lauroyltransferase/acyltransferase: F544_9250.

Name of this pathway: Metabolic pathways - Bibersteinia trehalosi USDA-ARS-USMARC-190
KEGG pathway btra01100
Class: Pathway map
